# Styrene degradation - Rippkaea orientalis PCC 8802
KEGG pathway cyh00643
Organism: Rippkaea orientalis PCC 8802 (Prokaryotes > Bacteria > Cyanobacteriota > Rippkaea)
Genes are placed on KEGG's reference pathway by orthology. The organism may not use every step.
Class: Metabolism > Xenobiotics biodegradation and metabolism

Reactions:
Acrylamide => Acrylic acid. Acrylic acid + Ammonia <=> Acrylamide + H2O (R05551, EC 3.5.1.4). Catalysed by amidase: Cyan8802_1403.
2-Phenylacetamide => Phenylacetic acid. 2-Phenylacetamide + H2O <=> Phenylacetic acid + Ammonia (R02540, EC 3.5.1.4). Catalysed by amidase: Cyan8802_1403.
